# Cardiolipin Biosynthesis CL(10:0/12:0/i-17:0/a-21:0) (SMP0176893, PW178585)

Organism: Homo sapiens
Category: Metabolic

## Summary
Cardiolipin (CL) is an important component of the inner mitochondrial membrane where it constitutes about 20% of the total lipid composition. It is essential for the optimal function of numerous enzymes that are involved in mitochondrial energy metabolism (Wikipedia). Cardiolipin biosynthesis occurs mainly in the mitochondria, but there also exists an alternative synthesis route for CDP-diacylglycerol that takes place in the endoplasmic reticulum. This second route may supplement this pathway. All membrane-localized enzymes are coloured dark green in the image. First, dihydroxyacetone phosphate (or glycerone phosphate) from glycolysis is used by the cytosolic enzyme glycerol-3-phosphate dehydrogenase [NAD(+)] to synthesize sn-glycerol 3-phosphate. Second, the mitochondrial outer membrane enzyme glycerol-3-phosphate acyltransferase esterifies an acyl-group to the sn-1 position of sn-glycerol 3-phosphate to form 1-acyl-sn-glycerol 3-phosphate (lysophosphatidic acid or LPA). Third, the enzyme 1-acyl-sn-glycerol-3-phosphate acyltransferase converts LPA into phosphatidic acid (PA or 1,2-diacyl-sn-glycerol 3-phosphate) by esterifying an acyl-group to the sn-2 position of the glycerol backbone. PA is then transferred to the inner mitochondrial membrane to continue cardiolipin synthesis. Fourth, magnesium-dependent phosphatidate cytidylyltransferase catalyzes the conversion of PA into CDP-diacylglycerol. Fifth, CDP-diacylglycerol--glycerol-3-phosphate 3-phosphatidyltransferase synthesizes phosphatidylglycerophosphate (PGP). Sixth, phosphatidylglycerophosphatase and protein-tyrosine phosphatase dephosphorylates PGP to form phosphatidylglycerol (PG). Last, cardiolipin synthase catalyzes the synthesis of cardiolipin by transferring a phosphatidyl group from a second CDP-diacylglycerol to PG. It requires a divalent metal cation cofactor.

## Reactions among these elements
1. Dihydroxyacetone phosphate + NADH => Glycerol 3-phosphate + NAD; enzyme: Glycerol-3-phosphate dehydrogenase [NAD(+)], cytoplasmic (GPD1)
2. Decanoyl-CoA + Glycerol 3-phosphate => Coenzyme A + LysoPA(10:0/0:0); enzyme: Glycerol-3-phosphate acyltransferase (GPAM), glycerol-3-phosphate acyltransferase
3. LysoPA(10:0/0:0) + Lauroyl-CoA => Coenzyme A + PA(10:0/12:0); enzyme: 1-Acyl-sn-glycerol-3-phosphate acyltransferase epsilon

## Proteins
Glycerol-3-phosphate dehydrogenase [NAD(+)], cytoplasmic (GPD1, P21695); 1-Acyl-sn-glycerol-3-phosphate acyltransferase epsilon (AGPAT5, Q9NUQ2); Phosphatidate cytidylyltransferase 2 (CDS2, O95674); CDP-diacylglycerol--glycerol-3-phosphate 3-phosphatidyltransferase, mitochondrial (PGS1, Q32NB8); Phosphatidylglycerophosphatase and protein-tyrosine phosphatase 1 (PTPMT1, Q8WUK0); Cardiolipin synthase (CRLS1, Q9UJA2); Glycerol-3-phosphate acyltransferase

## Genes in the diagram
GPAM

## Metabolites
CDP-DG(10:0/12:0); CDP-DG(i-17:0/a-21:0); Coenzyme A; Cytidine monophosphate; Cytidine triphosphate; Decanoyl-CoA; Dihydroxyacetone phosphate; Glycerol 3-phosphate; Hydrogen Ion; Lauroyl-CoA; LysoPA(10:0/0:0); NAD; NADH; PA(10:0/12:0); PG(16:0/16:0); PGP(10:0/12:0); Phosphate; Pyrophosphate; Water

## References
PMID 16678169, PMID 21173190, PMID 22409430, PMID 18238778, PMID 16460752, PMID 24549054, PMID 7772607, PMID 14702039, PMID 17974005